Actinoplanes_sp_OR16_lcp (mifne/co-cultivation-metabolic-atlas): Fatty acid synthesis
Organism: Actinoplanes sp. OR16
9 reactions and 3 genes.
The model file names no subsystems; reactions are grouped by the subsystem or pathway that their identifiers have in BiGG, VMH, KEGG or MetaCyc, so a group may be only a fragment of its pathway.

- 14 H+ + Isobutyryl-CoA + 5 Malonyl CoA + 10 NADPH -> 5 CO2 + 6 CoA + Fatty acid (Iso-C14:0) + 4 H2O + 10 NADP+ in the cytosol. B-ketoacyl synthetase (Iso-C14:0) (EC 2.3.1.41), encoded by (ACTI_34090 and ACTI_55710) or (ACTI_34090 and ACTI_39090 and ACTI_55710). MetaNetX MNXR100907.
- 17 H+ + Isovaleryl-CoA + 6 Malonyl CoA + 12 NADPH -> 6 CO2 + 7 CoA + Fatty acid (Iso-C17:0) + 5 H2O + 12 NADP+ in the cytosol. B-ketoacyl synthetase (Iso-C17:0) (EC 2.3.1.41), encoded by (ACTI_34090 and ACTI_55710) or (ACTI_34090 and ACTI_39090 and ACTI_55710). MetaNetX MNXR100909.
- 2-Methylbutanoyl-CoA + 17 H+ + 6 Malonyl CoA + 12 NADPH -> 6 CO2 + 7 CoA + Fatty acid (Anteiso-C17:0) + 5 H2O + 12 NADP+ in the cytosol. B-ketoacyl synthetase (Anteiso-C17:0) (EC 2.3.1.41), encoded by ACTI_34090 and ACTI_55710. MetaNetX MNXR100910.
- Acetyl-CoA + 23 H+ + 8 Malonyl CoA + 16 NADPH -> 8 CO2 + 9 CoA + 7 H2O + 16 NADP+ + Octadecanoate (n-C18:0) in the cytosol. B-ketoacyl synthetase (octadecanoate) (EC 2.3.1.41), encoded by (ACTI_34090 and ACTI_55710) or (ACTI_34090 and ACTI_39090 and ACTI_55710). MetaNetX MNXR100911.
- Acetyl-CoA + 22 H+ + 8 Malonyl CoA + 15 NADPH -> 8 CO2 + 9 CoA + 7 H2O + 15 NADP+ + Octadecenoate (n-C18:1) in the cytosol. B-ketoacyl synthetase (n-C18:1), encoded by (ACTI_34090 and ACTI_55710) or (ACTI_34090 and ACTI_39090 and ACTI_55710). MetaNetX MNXR100915.
- 14 H+ + Isovaleryl-CoA + 5 Malonyl CoA + 10 NADPH -> 5 CO2 + 6 CoA + Fatty acid (Iso-C15:0) + 4 H2O + 10 NADP+ in the cytosol. B-ketoacyl synthetase (Iso-C15:0) (EC 2.3.1.41), encoded by (ACTI_34090 and ACTI_55710) or (ACTI_34090 and ACTI_39090 and ACTI_55710). MetaNetX MNXR100919.
- 2-Methylbutanoyl-CoA + 14 H+ + 5 Malonyl CoA + 10 NADPH -> 5 CO2 + 6 CoA + Fatty acid (Anteiso-C15:0) + 4 H2O + 10 NADP+ in the cytosol. B-ketoacyl synthetase (Anteiso-C15:0) (EC 2.3.1.41), encoded by (ACTI_34090 and ACTI_55710) or (ACTI_34090 and ACTI_39090 and ACTI_55710). MetaNetX MNXR100920.
- 17 H+ + Isobutyryl-CoA + 6 Malonyl CoA + 12 NADPH -> 6 CO2 + 7 CoA + Fatty acid (iso-C16:0) + 5 H2O + 12 NADP+ in the cytosol. B-ketoacyl synthetase (Iso-C16:0) (EC 2.3.1.41), encoded by (ACTI_34090 and ACTI_55710) or (ACTI_34090 and ACTI_39090 and ACTI_55710). MetaNetX MNXR100922.
- Acetyl-CoA + 19 H+ + 7 Malonyl CoA + 13 NADPH -> 7 CO2 + 8 CoA + 6 H2O + Hexadecenoate (n-C16:1) + 13 NADP+ in the cytosol. B-ketoacyl synthetase (n-C16:1), encoded by (ACTI_34090 and ACTI_55710) or (ACTI_34090 and ACTI_39090 and ACTI_55710). MetaNetX MNXR100923.